Pathway: Carbon metabolism - Nostoc piscinale
KEGG pathway npz01200
Organism: Nostoc piscinale (Prokaryotes > Bacteria > Cyanobacteriota > Nostoc)
Projected from a reference pathway through KEGG orthologs, so not all of it need apply to this organism.
Only part of this genome's gene assignments is listed here.
Class: Pathway map

Carbon metabolism is the most basic aspect of life. This map presents an overall view of central carbon metabolism, where the number of carbons is shown for each compound denoted by a circle, excluding a cofactor (CoA, CoM, THF, or THMPT) that is replaced by an asterisk. The map contains carbon utilization pathways of glycolysis (map00010), pentose phosphate pathway (map00030), and citrate cycle (map00020), and six known carbon fixation pathways (map00710 and map00720) as well as some pathways of methane metabolism (map00680). The six carbon fixation pathways are: (1) reductive pentose phosphate cycle (Calvin cycle) in plants and cyanobacteria that perform oxygenic photosynthesis, (2) reductive citrate cycle in photosynthetic green sulfur bacteria and some chemolithoautotrophs, (3) 3-hydroxypropionate bi-cycle in photosynthetic green nonsulfur bacteria, two variants of 4-hydroxybutyrate pathways in Crenarchaeota called (4) hydroxypropionate-hydroxybutyrate cycle and (5) dicarboxylate-hydroxybutyrate cycle, and (6) reductive acetyl-CoA pathway in methanogenic bacteria.

## Pyruvate oxidation, pyruvate => acetyl-CoA (module M00307, complete in this genome)
(1) Pyruvate + Thiamin diphosphate => 2-(alpha-Hydroxyethyl)thiamine diphosphate. Pyruvate + Thiamin diphosphate <=> 2-(alpha-Hydroxyethyl)thiamine diphosphate + CO2 (R00014, EC 1.2.4.1). Catalysed by pyruvate dehydrogenase E1 component subunit alpha: ACX27_06285; pyruvate dehydrogenase E1 component subunit beta: ACX27_26045.
(2) 2-(alpha-Hydroxyethyl)thiamine diphosphate + Enzyme N6-(lipoyl)lysine <=> [Dihydrolipoyllysine-residue acetyltransferase] S-acetyldihydrolipoyllysine + Thiamin diphosphate (R03270, EC 1.2.4.1). Catalysed by pyruvate dehydrogenase E1 component subunit alpha: ACX27_06285; pyruvate dehydrogenase E1 component subunit beta: ACX27_26045.
(3) [Dihydrolipoyllysine-residue acetyltransferase] S-acetyldihydrolipoyllysine => Acetyl-CoA + Enzyme N6-(dihydrolipoyl)lysine. Reaction R02569.
- Alternative to steps 1-3: Pyruvate => Acetyl-CoA. Pyruvate + CoA + NAD+ <=> Acetyl-CoA + CO2 + NADH + H+ (R00209, EC 1.2.1.104). Catalysed by pyruvate dehydrogenase E1 component subunit alpha: ACX27_06285; pyruvate dehydrogenase E1 component subunit beta: ACX27_26045. Alternatively: 2 Reduced ferredoxin + Acetyl-CoA + CO2 + 2 H+ <=> 2 Oxidized ferredoxin + Pyruvate + CoA (R01196, EC 1.2.7.1). Catalysed by pyruvate-ferredoxin/flavodoxin oxidoreductase: ACX27_07490. Alternatively: Pyruvate + CoA + Oxidized flavodoxin <=> Acetyl-CoA + CO2 + Reduced flavodoxin (R10866, EC 1.2.8.1). Catalysed by pyruvate-ferredoxin/flavodoxin oxidoreductase: ACX27_07490.
(4) Enzyme N6-(dihydrolipoyl)lysine => Enzyme N6-(lipoyl)lysine. Reaction R07618.

## Cysteine biosynthesis, serine => cysteine (module M00021, complete in this genome)
(1) L-Serine => O-Acetyl-L-serine. L-Serine + Acetyl-CoA <=> O-Acetyl-L-serine + CoA (R00586, EC 2.3.1.30). Catalysed by serine O-acetyltransferase: ACX27_07530.
(2) O-Acetyl-L-serine + Hydrogen sulfide => L-Cysteine. O-Acetyl-L-serine + Hydrogen sulfide <=> L-Cysteine + Acetate (R00897, EC 2.5.1.47). Catalysed by cysteine synthase: ACX27_10680, ACX27_29890.

## Citrate cycle, first carbon oxidation, oxaloacetate => 2-oxoglutarate (module M00010, complete in this genome)
(1) Oxaloacetate + Acetyl-CoA <=> Citrate. Citrate + CoA <=> Acetyl-CoA + H2O + Oxaloacetate (R00351, EC 2.3.3.5). Catalysed by 2-methylcitrate synthase: ACX27_03675.
(2) Citrate => Isocitrate. Reaction R01325 then R01900 or R01324.
(3) Isocitrate => 2-Oxoglutarate. Isocitrate + NADP+ <=> Oxalosuccinate + NADPH + H+ (R01899, EC 1.1.1.42). Catalysed by isocitrate dehydrogenase: ACX27_04830. Then: Oxalosuccinate <=> 2-Oxoglutarate + CO2 (R00268, EC 1.1.1.42). Catalysed by isocitrate dehydrogenase: ACX27_04830. Alternatively: Isocitrate + NADP+ <=> 2-Oxoglutarate + CO2 + NADPH + H+ (R00267, EC 1.1.1.42). Catalysed by isocitrate dehydrogenase: ACX27_04830.

## Further reactions
- Acetyl-CoA => Malonyl-CoA. ATP + Acetyl-CoA + HCO3- <=> ADP + Orthophosphate + Malonyl-CoA (R00742, EC 6.4.1.2). Catalysed by acetyl-CoA carboxylase, biotin carboxylase subunit: ACX27_30280; acetyl-CoA carboxylase carboxyl transferase subunit beta: ACX27_30090.
- Succinate <=> Succinyl-CoA. ATP + Succinate + CoA <=> ADP + Orthophosphate + Succinyl-CoA (R00405, EC 6.2.1.5). Catalysed by succinyl-CoA synthetase alpha subunit: ACX27_00380.
- CO2 + D-Ribulose 1,5-bisphosphate => 3-Phospho-D-glycerate. D-Ribulose 1,5-bisphosphate + CO2 + H2O <=> 2 3-Phospho-D-glycerate (R00024, EC 4.1.1.39). Catalysed by ribulose-bisphosphate carboxylase large chain: rbcL (ACX27_21690); ribulose-bisphosphate carboxylase small chain: ACX27_21700.
- 3-Phospho-D-glycerate <=> 3-Phospho-D-glyceroyl phosphate. ATP + 3-Phospho-D-glycerate <=> ADP + 3-Phospho-D-glyceroyl phosphate (R01512, EC 2.7.2.3). Catalysed by phosphoglycerate kinase: pgk (ACX27_00155).
- D-Fructose 1,6-bisphosphate => D-Fructose 6-phosphate. D-Fructose 1,6-bisphosphate + H2O <=> D-Fructose 6-phosphate + Orthophosphate (R00762, EC 3.1.3.11). Catalysed by fructose-1,6-bisphosphatase II / sedoheptulose-1,7-bisphosphatase: ACX27_01205.
- D-Erythrose 4-phosphate + D-Fructose 6-phosphate <=> Sedoheptulose 7-phosphate + D-Glyceraldehyde 3-phosphate. Sedoheptulose 7-phosphate + D-Glyceraldehyde 3-phosphate <=> D-Erythrose 4-phosphate + D-Fructose 6-phosphate (R08575, EC 2.2.1.2). Catalysed by transaldolase: ACX27_29575.
- Sedoheptulose 1,7-bisphosphate => Sedoheptulose 7-phosphate. Sedoheptulose 1,7-bisphosphate + H2O <=> Sedoheptulose 7-phosphate + Orthophosphate (R01845, EC 3.1.3.11, 3.1.3.37). Catalysed by fructose-1,6-bisphosphatase II / sedoheptulose-1,7-bisphosphatase: ACX27_01205.
- alpha-D-Glucose 6-phosphate <=> D-Fructose 6-phosphate (R13199, EC 5.3.1.9). Catalysed by glucose-6-phosphate isomerase: pgi (ACX27_25515).
- D-Fructose 6-phosphate => D-Fructose 1,6-bisphosphate. ATP + D-Fructose 6-phosphate <=> ADP + D-Fructose 1,6-bisphosphate (R00756, EC 2.7.1.11). Catalysed by ATP-dependent phosphofructokinase / diphosphate-dependent phosphofructokinase: ACX27_20380.
- 2-Phospho-D-glycerate <=> Phosphoenolpyruvate. 2-Phospho-D-glycerate <=> Phosphoenolpyruvate + H2O (R00658, EC 4.2.1.11). Catalysed by enolase 1/2/3: eno (ACX27_07770).
- D-Ribulose 1,5-bisphosphate => 2-Phosphoglycolate + 3-Phospho-D-glycerate. D-Ribulose 1,5-bisphosphate + Oxygen <=> 3-Phospho-D-glycerate + 2-Phosphoglycolate (R03140, EC 4.1.1.39). Catalysed by ribulose-bisphosphate carboxylase large chain: rbcL; ribulose-bisphosphate carboxylase small chain: ACX27_21700.
- Glyoxylate + L-Glutamate => 2-Oxoglutarate + Glycine. Glycine + 2-Oxoglutarate <=> Glyoxylate + L-Glutamate (R00372, EC 2.6.1.44). Catalysed by alanine-glyoxylate transaminase / serine-glyoxylate transaminase / serine-pyruvate transaminase: ACX27_27815.
- Glyoxylate => Glycine. L-Alanine + Glyoxylate <=> Pyruvate + Glycine (R00369, EC 2.6.1.44). Catalysed by alanine-glyoxylate transaminase / serine-glyoxylate transaminase / serine-pyruvate transaminase: ACX27_27815.
- Glycine => L-Serine. 5,10-Methylenetetrahydrofolate + Glycine + H2O <=> Tetrahydrofolate + L-Serine (R00945, EC 2.1.2.1). Catalysed by glycine hydroxymethyltransferase: glyA (ACX27_02050).
- L-Serine + Glyoxylate <=> Hydroxypyruvate + Glycine (R00588, EC 2.6.1.45). Catalysed by alanine-glyoxylate transaminase / serine-glyoxylate transaminase / serine-pyruvate transaminase: ACX27_27815.
- Acetate => Acetyl-CoA. ATP + Acetate + CoA <=> AMP + Diphosphate + Acetyl-CoA (R00235, EC 6.2.1.1). Catalysed by acetyl-CoA synthetase: ACX27_11440.
- 3-Phospho-D-glycerate => 3-Phosphonooxypyruvate. 3-Phospho-D-glycerate + NAD+ <=> 3-Phosphonooxypyruvate + NADH + H+ (R01513, EC 1.1.1.95). Catalysed by D-3-phosphoglycerate dehydrogenase / 2-oxoglutarate reductase: ACX27_16460.
- 2-Oxoglutarate <=> L-Glutamate. L-Glutamate + NADP+ + H2O <=> 2-Oxoglutarate + Ammonia + NADPH + H+ (R00248, EC 1.4.1.3). Catalysed by glutamate dehydrogenase (NAD(P)+): ACX27_23580.
- (S)-3-Hydroxybutanoyl-CoA <=> Acetoacetyl-CoA. (S)-3-Hydroxybutanoyl-CoA + NADP+ <=> Acetoacetyl-CoA + NADPH + H+ (R01976, EC 1.1.1.157). Catalysed by 3-hydroxybutyryl-CoA dehydrogenase: pscC (ACX27_14445).
- alpha-D-Glucose 6-phosphate <=> beta-D-Fructose 6-phosphate (R02740, EC 5.3.1.9). Catalysed by glucose-6-phosphate isomerase: pgi.
- L-Serine => Ammonia + Pyruvate. L-Serine <=> Pyruvate + Ammonia (R00220, EC 4.3.1.19). Catalysed by threonine dehydratase: ACX27_25465.
- D-Gluconic acid => 6-Phospho-D-gluconate. ATP + D-Gluconic acid <=> ADP + 6-Phospho-D-gluconate (R01737, EC 2.7.1.12). Catalysed by gluconokinase: ACX27_06040.

## Modules complete in this genome
- Cysteine biosynthesis, serine => cysteine (M00021)
- Citrate cycle, first carbon oxidation, oxaloacetate => 2-oxoglutarate (M00010)
- Glycolysis, core module involving three-carbon compounds (M00002)
- Glycolysis (Embden-Meyerhof pathway), glucose => pyruvate (M00001)
- Pentose phosphate pathway, non-oxidative phase, fructose-6P => ribose-5P (M00007)
- Pyruvate oxidation, pyruvate => acetyl-CoA (M00307)
